AGORA2 Bacteroides sp 4 1 36: Glycine, serine, alanine, and threonine metabolism
Organism: Bacteroides sp 4 1 36
19 reactions and 20 genes.

1. aspartate kinase, irreversible
   L-aspartate + ATP => 4-Phospho-L-aspartate + ADP  (cytosol)
   Genes: 457393.3.2951.peg or 457393.3.3732.peg or 457393.3.938.peg

2. aspartate-semialdehyde dehydrogenase, EC 1.2.1.11
   L-Aspartate 4-semialdehyde + NADP+ + phosphate <=> 4-Phospho-L-aspartate + H+ + NADPH  (cytosol)
   Genes: 457393.3.810_2.peg
   MetaNetX MNXR832

3. Choline sulfate sulfohydrolase, EC 3.1.6.6
   Choline sulfate + H2O => Choline + H+ + sulfate  (cytosol)
   Genes: 457393.3.peg.114 or 457393.3.peg.658
   MetaNetX MNXR1156

4. homoserine dehydrogenase (NADH), EC 1.1.1.3
   L-homoserine + NAD+ <=> L-Aspartate 4-semialdehyde + H+ + NADH  (cytosol)
   Genes: 457393.3.3732_1.peg
   MetaNetX MNXR3044

5. homoserine dehydrogenase (NADPH), EC 1.1.1.3
   L-homoserine + NADP+ <=> L-Aspartate 4-semialdehyde + H+ + NADPH  (cytosol)
   Genes: 457393.3.3732.peg
   MetaNetX MNXR3045

6. homoserine kinase, EC 2.7.1.39
   ATP + L-homoserine => ADP + H+ + O-phosphonato-L-homoserine(2-)  (cytosol)
   Genes: 457393.3.3733_7.peg
   Rhea 13988; KEGG R01771; MetaNetX MNXR100737

7. Threonine Synthase, EC 4.2.3.1
   H2O + O-phosphonato-L-homoserine(2-) => phosphate + L-threonine  (cytosol)
   Genes: 457393.3.3734.peg
   KEGG R01466; MetaNetX MNXR104846

8. Threonine aldolase
   L-threonine => Acetaldehyde + Glycine  (cytosol)
   Genes: 457393.3.1879.peg

9. glycine-cleavage complex, EC 1.4.4.2
   Glycine + H+ + Lipoylprotein => S-Aminomethyldihydrolipoylprotein + CO2  (cytosol)
   Genes: 457393.3.peg.1337
   MetaNetX MNXR55549

10. glycine cleavage complex, EC 2.1.2.10
   S-Aminomethyldihydrolipoylprotein + 5,6,7,8-Tetrahydrofolate => Dihydrolipolprotein + 5,10-Methylenetetrahydrofolate + Ammonium  (cytosol)
   Genes: 457393.3.peg.1675 and 457393.3.peg.663
   MetaNetX MNXR82977

11. glycine-cleavage complex, EC 1.8.1.4
   Dihydrolipolprotein + NAD+ => H+ + Lipoylprotein + NADH  (cytosol)
   Genes: (457393.3.peg.1337 and 457393.3.peg.663) or 457393.3.peg.319 or 457393.3.peg.663
   MetaNetX MNXR2572

12. glycine C-acetyltransferase, EC 2.3.1.29
   Acetyl-CoA + Glycine <=> L-2-amino-3-oxobutanoic acid + CoA  (cytosol)
   Genes: 457393.3.2431_5.peg or 457393.3.2948_4.peg
   MetaNetX MNXR69171

13. L-2-amino-3-oxobutanoate decarboxylation (spontaneous), EC 1.1.1.381
   L-2-amino-3-oxobutanoic acid + H+ => ammonioacetone + CO2  (cytosol)
   MetaNetX MNXR68366

14. aminopropanol dehydrogenase, EC 1.1.1.75
   ammonioacetone + H+ + NADH => 1-Aminopropan-2-ol + NAD+  (cytosol)

15. L-threonine dehydrogenase, EC 1.1.1.103
   NAD+ + L-threonine => L-2-amino-3-oxobutanoic acid + H+ + NADH  (cytosol)
   Genes: 457393.3.2946.peg
   MetaNetX MNXR69968

16. L-Threonine Deaminase, EC 4.3.1.19
   L-threonine => 2-Oxobutanoate + Ammonium  (cytosol)
   KEGG R00996; MetaNetX MNXR104714

17. 3-Phospho-D-glycerateNAD+ 2-oxidoreductase, EC 1.1.1.95
   3-Phospho-D-glycerate + NAD+ <=> 3-phosphonatooxypyruvate(3-) + H+ + NADH  (cytosol)
   Genes: 457393.3.1321.peg
   MetaNetX MNXR4184

18. Phosphoserine Transaminase, EC 2.6.1.52
   3-phosphonatooxypyruvate(3-) + L-glutamate => 2-Oxoglutarate + O-Phospho-L-serine  (cytosol)
   Genes: 457393.3.1320_2.peg
   Rhea 14332; KEGG R04173; MetaNetX MNXR103225

19. Phosphoserine Phosphatase (L-Serine), EC 3.1.3.3
   H2O + O-Phospho-L-serine => phosphate + L-serine  (cytosol)
   Genes: 457393.3.2456_4.peg
   Rhea 21211; KEGG R00582; MetaNetX MNXR103260

Genes: 457393.3.810_2.peg, 457393.3.2951.peg, 457393.3.3732.peg, 457393.3.938.peg, 457393.3.peg.114, 457393.3.peg.658, 457393.3.peg.1337, 457393.3.peg.1675, 457393.3.peg.663, 457393.3.peg.319, 457393.3.2431_5.peg, 457393.3.2948_4.peg, 457393.3.3732_1.peg, 457393.3.3733_7.peg, 457393.3.1321.peg, 457393.3.1320_2.peg, 457393.3.2456_4.peg, 457393.3.1879.peg, 457393.3.2946.peg, 457393.3.3734.peg